One subsystem of GCA_000026225.1 (dienerlab/2026_strain_course), a genome-scale metabolic model of an organism or community that the file does not name: 49 reactions and 1 gene.

1. Phosphatidylethanolamine 1-acylhydrolase, EC 3.1.1.32
   H2O + Phosphatidylethanolamine <=> H+ + Carboxylic acid + L-1-Lysophosphatidylethanolamine  (cytosol)
   Genes: CU928158_2_3494

2. Phosphatidylcholine 2-acylhydrolase, EC 3.1.1.4
   H2O + Lecithin <=> H+ + Carboxylic acid + 2-Lysolecithin  (cytosol)
   Genes: CU928158_2_3494

3. Phosphatidylcholine 1-acylhydrolase, EC 3.1.1.32
   H2O + Lecithin <=> H+ + Carboxylic acid + 3-Lysolecithin  (cytosol)
   Genes: CU928158_2_3494

4. Plasmenylethanolamine 2-acylhydrolase, EC 3.1.1.4
   H2O + Plasmenylethanolamine <=> H+ + Carboxylic acid + 1-Alkenylglycerophosphoethanolamine  (cytosol)
   Genes: CU928158_2_3494

5. Plasmanylcholine 2-acylhydrolase, EC 3.1.1.4
   H2O + 1-Radyl-2-acyl-sn-glycero-3-phosphocholine <=> H+ + Carboxylic acid + 1-Alkyl-sn-glycero-3-phosphocholine  (cytosol)
   Genes: CU928158_2_3494

6. Plasmenylcholine 2-acylhydrolase, EC 3.1.1.4
   H2O + Plasmenylcholine <=> H+ + Carboxylic acid + 1-Alkenylglycerophosphocholine  (cytosol)
   Genes: CU928158_2_3494

7. Plasmenylcholine 2-acylhydrolase, EC 3.1.1.4
   H2O + Plasmenylcholine <=> H+ + Alkanate + 1-Alkenylglycerophosphocholine  (cytosol)
   Genes: CU928158_2_3494

8. Phosphatidylcholine 1-acylhydrolase, EC 3.1.1.32
   3-Lysolecithin + Fatty acid => H2O + Lecithin  (cytosol)
   Genes: CU928158_2_3494

9. Phospholipase A1 (phosphatidate, n-C12:0) (periplasm), EC 3.1.1.32
   H2O + 1,2-didodecanoyl-sn-glycerol 3-phosphate => H+ + ddca + 2-dodecanoyl-sn-glycerol 3-phosphate  (cytosol)
   Genes: CU928158_2_3494

10. Phospholipase A1 (phosphatidate, n-C14:0) (periplasm), EC 3.1.1.32
   H2O + 1,2-ditetradecanoyl-sn-glycerol 3-phosphate => H+ + Myristic acid + 2-tetradecanoyl-sn-glycerol 3-phosphate  (cytosol)
   Genes: CU928158_2_3494

11. Phospholipase A1 (phosphatidate, n-C14:1) (periplasm), EC 3.1.1.32
   H2O + 1,2-ditetradec-7-enoyl-sn-glycerol 3-phosphate => H+ + tetradecenoate + 2-tetradec-7-enoyl-sn-glycerol 3-phosphate  (cytosol)
   Genes: CU928158_2_3494

12. Phospholipase A1 (phosphatidate, n-C16:0) (periplasm), EC 3.1.1.32
   H2O + 1,2-dihexadecanoyl-sn-glycerol 3-phosphate => H+ + Palmitate + 2-hexadecanoyl-sn-glycerol 3-phosphate  (cytosol)
   Genes: CU928158_2_3494

13. Phospholipase A1 (phosphatidate, n-C16:1) (periplasm), EC 3.1.1.32
   H2O + 1,2-dihexadec-9-enoyl-sn-glycerol 3-phosphate => H+ + hexadecenoate + 2-hexadec-9-enoyl-sn-glycerol 3-phosphate  (cytosol)
   Genes: CU928158_2_3494

14. Phospholipase A1 (phosphatidate, n-C18:0) (periplasm), EC 3.1.1.32
   H2O + 1,2-dioctadecanoyl-sn-glycerol 3-phosphate => H+ + ocdca + 2-octadecanoyl-sn-glycerol 3-phosphate  (cytosol)
   Genes: CU928158_2_3494

15. Phospholipase A1 (phosphatidate, n-C18:1) (periplasm), EC 3.1.1.32
   H2O + 1,2-dioctadec-11-enoyl-sn-glycerol 3-phosphate => H+ + octadecenoate + 2-octadec-11-enoyl-sn-glycerol 3-phosphate  (cytosol)
   Genes: CU928158_2_3494

16. Phospholipase A1 (phosphatidylethanolamine, n-C12:0) (periplasm), EC 3.1.1.32
   H2O + phosphatidylethanolamine didodecanoyl => H+ + ddca + 2-Acyl-sn-glycero-3-phosphoethanolamine dodecanoyl  (cytosol)
   Genes: CU928158_2_3494

17. Phospholipase A1 (phosphatidylethanolamine, n-C14:0) (periplasm), EC 3.1.1.32
   H2O + phosphatidylethanolamine ditetradecanoyl => H+ + Myristic acid + 2-Acyl-sn-glycero-3-phosphoethanolamine tetradecanoyl  (cytosol)
   Genes: CU928158_2_3494

18. Phospholipase A1 (phosphatidylethanolamine, n-C14:1) (periplasm), EC 3.1.1.32
   H2O + phosphatidylethanolamine ditetradec-7-enoyl => H+ + tetradecenoate + 2-Acyl-sn-glycero-3-phosphoethanolamine tetradec-7-enoyl  (cytosol)
   Genes: CU928158_2_3494

19. Phospholipase A1 (phosphatidylethanolamine, n-C16:0) (periplasm), EC 3.1.1.32
   H2O + phosphatidylethanolamine dihexadecanoyl => H+ + Palmitate + 2-Acyl-sn-glycero-3-phosphoethanolamine (n-C16:0)  (cytosol)
   Genes: CU928158_2_3494

20. Phospholipase A1 (phosphatidylethanolamine, n-C16:1) (periplasm), EC 3.1.1.32
   H2O + phosphatidylethanolamine dihexadec-9enoyl => H+ + hexadecenoate + 2-Acyl-sn-glycero-3-phosphoethanolamine hexadec-9-enoyl  (cytosol)
   Genes: CU928158_2_3494

21. Phospholipase A1 (phosphatidylethanolamine, n-C18:0) (periplasm), EC 3.1.1.32
   H2O + phosphatidylethanolamine dioctadecanoyl => H+ + ocdca + 2-Acyl-sn-glycero-3-phosphoethanolamine (n-C18:0)  (cytosol)
   Genes: CU928158_2_3494

22. Phospholipase A1 (phosphatidylethanolamine, n-C18:1) (periplasm), EC 3.1.1.32
   H2O + phosphatidylethanolamine dioctadec-11-enoyl => H+ + octadecenoate + 2-Acyl-sn-glycero-3-phosphoethanolamine octadec-11-enoyl  (cytosol)
   Genes: CU928158_2_3494

23. Phospholipase A1 (phosphatidylglycerol, n-C12:0) (periplasm), EC 3.1.1.32
   H2O + Phosphatidylglycerol didodecanoyl => H+ + ddca + 2-Acyl-sn-glycero-3-phosphoglycerol dodecanoyl  (cytosol)
   Genes: CU928158_2_3494

24. Phospholipase A1 (phosphatidylglycerol, n-C14:0) (periplasm), EC 3.1.1.32
   H2O + Phosphatidylglycerol ditetradecanoyl => H+ + Myristic acid + 2-Acyl-sn-glycero-3-phosphoglycerol tetradecanoyl  (cytosol)
   Genes: CU928158_2_3494

25. Phospholipase A1 (phosphatidylglycerol, n-C14:1) (periplasm), EC 3.1.1.32
   H2O + Phosphatidylglycerol ditetradec-7-enoyl => H+ + tetradecenoate + 2-Acyl-sn-glycero-3-phosphoglycerol tetradec-7-enoyl  (cytosol)
   Genes: CU928158_2_3494

26. Phospholipase A1 (phosphatidylglycerol, n-C16:0) (periplasm), EC 3.1.1.32
   H2O + Phosphatidylglycerol dihexadecanoyl => H+ + Palmitate + 2-Acyl-sn-glycero-3-phosphoglycerol hexadecanoyl  (cytosol)
   Genes: CU928158_2_3494

27. Phospholipase A1 (phosphatidylglycerol, n-C16:1) (periplasm), EC 3.1.1.32
   H2O + Phosphatidylglycerol dihexadec-9-enoyl => H+ + hexadecenoate + 2-Acyl-sn-glycero-3-phosphoglycerol hexadec-9-enoyl  (cytosol)
   Genes: CU928158_2_3494

28. Phospholipase A1 (phosphatidylglycerol, n-C18:0) (periplasm), EC 3.1.1.32
   H2O + Phosphatidylglycerol dioctadecanoyl => H+ + ocdca + 2-Acyl-sn-glycero-3-phosphoglycerol octadecanoyl  (cytosol)
   Genes: CU928158_2_3494

29. Phospholipase A1 (phosphatidylglycerol, n-C18:1) (periplasm), EC 3.1.1.32
   H2O + Phosphatidylglycerol dioctadec-11-enoyl => H+ + octadecenoate + 2-Acyl-sn-glycero-3-phosphoglycerol octadec-11-enoyl  (cytosol)
   Genes: CU928158_2_3494

30. Phospholipase A2 (phosphatidate, n-C12:0) (periplasm), EC 3.1.1.4
   H2O + 1,2-didodecanoyl-sn-glycerol 3-phosphate => 2 H+ + ddca + 1-dodecanoyl-sn-glycerol 3-phosphate  (cytosol)
   Genes: CU928158_2_3494

31. Phospholipase A2 (phosphatidate, n-C14:0) (periplasm), EC 3.1.1.4
   H2O + 1,2-ditetradecanoyl-sn-glycerol 3-phosphate => 2 H+ + Myristic acid + 1-tetradecanoyl-sn-glycerol 3-phosphate  (cytosol)
   Genes: CU928158_2_3494

32. Phospholipase A2 (phosphatidate, n-C14:1) (periplasm), EC 3.1.1.4
   H2O + 1,2-ditetradec-7-enoyl-sn-glycerol 3-phosphate => H+ + 1-tetradec-7-enoyl-sn-glycerol 3-phosphate + tetradecenoate  (cytosol)
   Genes: CU928158_2_3494

33. Phospholipase A2 (phosphatidate, n-C16:0) (periplasm), EC 3.1.1.4
   H2O + 1,2-dihexadecanoyl-sn-glycerol 3-phosphate => H+ + Palmitate + 1-hexadecanoyl-sn-glycerol 3-phosphate  (cytosol)
   Genes: CU928158_2_3494

34. Phospholipase A2 (phosphatidate, n-C16:1) (periplasm), EC 3.1.1.4
   H2O + 1,2-dihexadec-9-enoyl-sn-glycerol 3-phosphate => H+ + 1-hexadec-9-enoyl-sn-glycerol 3-phosphate + hexadecenoate  (cytosol)
   Genes: CU928158_2_3494

35. Phospholipase A2 (phosphatidate, n-C18:0) (periplasm), EC 3.1.1.4
   H2O + 1,2-dioctadecanoyl-sn-glycerol 3-phosphate => 2 H+ + 1-octadecanoyl-sn-glycerol 3-phosphate + ocdca  (cytosol)
   Genes: CU928158_2_3494

36. Phospholipase A2 (phosphatidate, n-C18:1) (periplasm), EC 3.1.1.4
   H2O + 1,2-dioctadec-11-enoyl-sn-glycerol 3-phosphate => H+ + 1-octadec-11-enoyl-sn-glycerol 3-phosphate + octadecenoate  (cytosol)
   Genes: CU928158_2_3494

37. Phospholipase A2 (phosphatidylethanolamine, n-C12:0) (periplasm), EC 3.1.1.4
   H2O + phosphatidylethanolamine didodecanoyl => H+ + ddca + 1-Acyl-sn-glycero-3-phosphoethanolamine dodecanoyl  (cytosol)
   Genes: CU928158_2_3494

38. Phospholipase A2 (phosphatidylethanolamine, n-C14:0) (periplasm), EC 3.1.1.4
   H2O + phosphatidylethanolamine ditetradecanoyl => H+ + Myristic acid + 1-Acyl-sn-glycero-3-phosphoethanolamine tetradecanoyl  (cytosol)
   Genes: CU928158_2_3494

39. Phospholipase A2 (phosphatidylethanolamine, n-C14:1) (periplasm), EC 3.1.1.4
   H2O + phosphatidylethanolamine ditetradec-7-enoyl => H+ + tetradecenoate + 1-Acyl-sn-glycero-3-phosphoethanolamine tetradec-7-enoyl  (cytosol)
   Genes: CU928158_2_3494

40. Phospholipase A2 (phosphatidylethanolamine, n-C16:0) (periplasm), EC 3.1.1.4
   H2O + phosphatidylethanolamine dihexadecanoyl => H+ + Palmitate + 1-Acyl-sn-glycero-3-phosphoethanolamine hexadecanoyl  (cytosol)
   Genes: CU928158_2_3494

41. Phospholipase A2 (phosphatidylethanolamine, n-C16:1) (periplasm), EC 3.1.1.4
   H2O + phosphatidylethanolamine dihexadec-9enoyl => H+ + hexadecenoate + 1-Acyl-sn-glycero-3-phosphoethanolamine hexadec-9-enoyl  (cytosol)
   Genes: CU928158_2_3494

42. Phospholipase A2 (phosphatidylethanolamine, n-C18:1) (periplasm), EC 3.1.1.4
   H2O + phosphatidylethanolamine dioctadec-11-enoyl => H+ + octadecenoate + L-2-Lysophosphatidylethanolamine  (cytosol)
   Genes: CU928158_2_3494

43. Phospholipase A2 (phosphatidylglycerol, n-C12:0) (periplasm), EC 3.1.1.4
   H2O + Phosphatidylglycerol didodecanoyl => H+ + ddca + 1-Acyl-sn-glycero-3-phosphoglycerol dodecanoyl  (cytosol)
   Genes: CU928158_2_3494

44. Phospholipase A2 (phosphatidylglycerol, n-C14:0) (periplasm), EC 3.1.1.4
   H2O + Phosphatidylglycerol ditetradecanoyl => H+ + Myristic acid + 1-Acyl-sn-glycero-3-phosphoglycerol tetradecanoyl  (cytosol)
   Genes: CU928158_2_3494

45. Phospholipase A2 (phosphatidylglycerol, n-C14:1) (periplasm), EC 3.1.1.4
   H2O + Phosphatidylglycerol ditetradec-7-enoyl => H+ + tetradecenoate + 1-Acyl-sn-glycero-3-phosphoglycerol tetradec-7-enoyl  (cytosol)
   Genes: CU928158_2_3494

46. Phospholipase A2 (phosphatidylglycerol, n-C16:0) (periplasm), EC 3.1.1.4
   H2O + Phosphatidylglycerol dihexadecanoyl => H+ + Palmitate + 1-Acyl-sn-glycero-3-phosphoglycerol hexadecanoyl  (cytosol)
   Genes: CU928158_2_3494

47. Phospholipase A2 (phosphatidylglycerol, n-C16:1) (periplasm), EC 3.1.1.4
   H2O + Phosphatidylglycerol dihexadec-9-enoyl => H+ + hexadecenoate + 1-Acyl-sn-glycero-3-phosphoglycerol hexadec-9-enoyl  (cytosol)
   Genes: CU928158_2_3494

48. Phospholipase A2 (phosphatidylglycerol, n-C18:0) (periplasm), EC 3.1.1.4
   H2O + Phosphatidylglycerol dioctadecanoyl => H+ + ocdca + 1-Acyl-sn-glycero-3-phosphoglycerol octadecanoyl  (cytosol)
   Genes: CU928158_2_3494

49. Phospholipase A2 (phosphatidylglycerol, n-C18:1) (periplasm), EC 3.1.1.4
   H2O + Phosphatidylglycerol dioctadec-11-enoyl => H+ + octadecenoate + 1-Acyl-sn-glycero-3-phosphoglycerol octadec-11-enoyl  (cytosol)
   Genes: CU928158_2_3494

Subsystem: phospholipases